One subsystem of AGORA 1.03 Bacillus flexus 27Col1.1E, a genome-scale metabolic model of Bacillus flexus 27Col1.1E: 9 reactions and 9 genes.

- D-Erythrose 4-phosphate + H2O + NAD+ <-> 4-Phospho-D-erythronate + 2 H+ + NADH in the cytosol. Erythrose 4-phosphate dehydrogenase (EC 1.2.1.72), encoded by g.209156.CDS.4666.
- Glyceraldehyde 3-phosphate + L-glutamine + D-ribulose 5-phosphate(2-) -> L-glutamate(1-) + 3 H2O + H+ + phosphate + Pyridoxal 5-phosphate in the cytosol. Pyridoxine biosynthesis glutamine amidotransferase, encoded by g.209156.CDS.5684 or (g.209156.CDS.5021 or g.209156.CDS.3192).
- L-glutamate(1-) + 2-Oxo-3-hydroxy-4-phosphobutanoate <-> 2-Oxoglutarate + O-Phospho-4-hydroxy-L-threonine in the cytosol. O-Phospho-4-hydroxy-L-threonine:2-oxoglutarate aminotransferase (EC 2.6.1.52), encoded by g.209156.CDS.5631.
- H2O + O-Phospho-4-hydroxy-L-threonine -> 4-Hydroxy-L-threonine + phosphate in the cytosol. 4-Hydroxy-L-threonine synthase (EC 4.2.3, 4.2.3.1), encoded by g.209156.CDS.4280 or g.209156.CDS.2635.
- NAD+ + O-Phospho-4-hydroxy-L-threonine <-> 2-Amino-3-oxo-4-phosphonooxybutyrate + H+ + NADH in the cytosol. NAD-dependent threonine 4-phosphate dehydrogenase, encoded by g.209156.CDS.5007 or g.209156.CDS.5007.
- 2-Amino-3-oxo-4-phosphonooxybutyrate + H+ -> 3-Amino-2-oxopropyl phosphate + CO2 in the cytosol. 4-hydroxythreonine-4-phosphate dehydrogenase, encoded by g.209156.CDS.5007.
- ATP + Pyridoxamine -> ADP + H+ + Pyridoxamine 5-phosphate in the cytosol. Pyridoxamine Kinase (EC 2.7.1.35), encoded by g.209156.CDS.4168.
- ATP + Pyridoxal -> ADP + H+ + Pyridoxal 5-phosphate in the cytosol. Pyridoxal Kinase (EC 2.7.1.35), encoded by g.209156.CDS.4168.
- ATP + Pyridoxine -> ADP + H+ + Pyridoxine 5-phosphate in the cytosol. Pyridoxine Kinase (EC 2.7.1.35), encoded by g.209156.CDS.4168.

Genes: g.209156.CDS.4280, g.209156.CDS.2635, g.209156.CDS.5007, g.209156.CDS.4666, g.209156.CDS.5631, g.209156.CDS.5684, g.209156.CDS.5021, g.209156.CDS.3192, g.209156.CDS.4168

Subsystem: Vitamin B6 metabolism